One subsystem of bin15.fa_assembly.RAST.mdl (vicru93/Community-scale-metabolic-modelling-in-AD), a genome-scale metabolic model of an organism or community that the file does not name: 4 reactions and 16 genes.
The model file names no subsystems; reactions are grouped by the subsystem or pathway that their identifiers have in BiGG, VMH, KEGG or MetaCyc, so a group may be only a fragment of its pathway.

reaction | equation | compartment | EC | gene rule | PMID
Butanoyl-CoA:acetate CoA-transferase | Acetate + Butyryl-CoA -> Acetyl-CoA + Butyrate | cytosol | 2.8.3.8 | (bin15.fa_assembly.RAST.CDS.950 and bin15.fa_assembly.RAST.CDS.950_mRNA) or (bin15.fa_assembly.RAST.CDS.949 and bin15.fa_assembly.RAST.CDS.949_mRNA) | -
rxn02527 | NADH + H+ + Butanal -> NAD + n-Butanol | cytosol | 1.1.1.- | bin15.fa_assembly.RAST.CDS.1571 and bin15.fa_assembly.RAST.CDS.1571_mRNA and bin15.fa_assembly.RAST.CDS.1543 and bin15.fa_assembly.RAST.CDS.1543_mRNA | -
Acetoacetate:CoA ligase (AMP-forming) | ATP + CoA + Acetoacetate -> PPi + AMP + H+ + Acetoacetyl-CoA | cytosol | 6.2.1.16 | bin15.fa_assembly.RAST.CDS.40 and bin15.fa_assembly.RAST.CDS.416 and bin15.fa_assembly.RAST.CDS.416_mRNA and bin15.fa_assembly.RAST.CDS.40_mRNA and bin15.fa_assembly.RAST.CDS.1129 and bin15.fa_assembly.RAST.CDS.1129_mRNA | -
ATP:butanoate 1-phosphotransferase | ADP + Butanoylphosphate -> ATP + Butyrate | cytosol | 2.7.2.7 | bin15.fa_assembly.RAST.CDS.304_mRNA and bin15.fa_assembly.RAST.CDS.304 | -

Genes: bin15.fa_assembly.RAST.CDS.950, bin15.fa_assembly.RAST.CDS.950_mRNA, bin15.fa_assembly.RAST.CDS.949, bin15.fa_assembly.RAST.CDS.949_mRNA, bin15.fa_assembly.RAST.CDS.1571, bin15.fa_assembly.RAST.CDS.1571_mRNA, bin15.fa_assembly.RAST.CDS.1543, bin15.fa_assembly.RAST.CDS.1543_mRNA, bin15.fa_assembly.RAST.CDS.40, bin15.fa_assembly.RAST.CDS.416, bin15.fa_assembly.RAST.CDS.416_mRNA, bin15.fa_assembly.RAST.CDS.40_mRNA, bin15.fa_assembly.RAST.CDS.1129, bin15.fa_assembly.RAST.CDS.1129_mRNA, bin15.fa_assembly.RAST.CDS.304_mRNA, bin15.fa_assembly.RAST.CDS.304

Subsystem: Butanoate metabolism